One subsystem of E. coli iJR904 (bioasp/meneco-pp), a genome-scale metabolic model of an organism or community that the file does not name: 11 reactions.
The model file names no subsystems; reactions are grouped by the subsystem or pathway that their identifiers have in BiGG, VMH, KEGG or MetaCyc, so a group may be only a fragment of its pathway.

- D-Glycerate 2-phosphate <-> Phosphoenolpyruvate + H2O in the cytosol. Enolase (EC 4.2.1.11), no gene assigned.
- ADP C10H12N5O10P2 + H+ + Phosphoenolpyruvate -> Pyruvate + ATP C10H12N5O13P3 in the cytosol. Pyruvate kinase (EC 2.7.1.40), no gene assigned.
- ATP C10H12N5O13P3 + H2O + Pyruvate -> Phosphoenolpyruvate + 2 H+ + Phosphate + AMP C10H12N5O7P in the cytosol. Phosphoenolpyruvate synthase (EC 2.7.9.2), no gene assigned.
- D-Fructose 1,6-bisphosphate <-> Glyceraldehyde 3-phosphate + Dihydroxyacetone phosphate in the cytosol. Fructose-bisphosphate aldolase (EC 4.1.2.13), no gene assigned.
- Dihydroxyacetone phosphate <-> Glyceraldehyde 3-phosphate in the cytosol. Triose-phosphate isomerase (EC 5.3.1.1), no gene assigned.
- Glyceraldehyde 3-phosphate + NAD+ + Phosphate <-> H+ + 3-Phospho-D-glyceroyl phosphate + NADH in the cytosol. Glyceraldehyde-3-phosphate dehydrogenase (EC 1.2.1.12, 1.2.1.59), no gene assigned.
- D-Fructose 1,6-bisphosphate + H2O -> Phosphate + D-Fructose 6-phosphate in the cytosol. Fructose-bisphosphatase (EC 3.1.3.11), no gene assigned.
- Glycogen C6H10O5 + Phosphate -> D-Glucose 1-phosphate in the cytosol. Glycogen phosphorylase, no gene assigned.
- D-Glucose 1-phosphate + H2O -> Phosphate + glc-D in the cytosol. Glucose-1-phosphatase (EC 3.1.3.10), no gene assigned.
- ATP C10H12N5O13P3 + glc-D -> ADP C10H12N5O10P2 + H+ + D-Glucose 6-phosphate in the cytosol. Hexokinase (D-glucose:ATP) (EC 2.7.1.1, 2.7.1.2), no gene assigned.
- ATP C10H12N5O13P3 + D-Glucose 1-phosphate + H+ -> ADPglucose C16H23N5O15P2 + Diphosphate in the cytosol. Glucose-1-phosphate adenylyltransferase (EC 2.7.7.27), no gene assigned.

Subsystem: Glycolysis / Gluconeogenesis